Mismatch repair - Metallosphaera sedula Ron 12/II
KEGG pathway mpru03430
Organism: Metallosphaera sedula Ron 12/II (Prokaryotes > Archaea > Thermoproteota > Metallosphaera)
Projected from a reference pathway through KEGG orthologs, so not all of it need apply to this organism.
Class: Genetic Information Processing > Replication and repair

## Genes
  DFR88_06430: DNA polymerase sliding clamp [K04802]
  pcn (DFR88_06970): proliferating cell nuclear antigen (pcna) [K04802]
  DFR88_09250: DNA polymerase sliding clamp [K04802]
  DFR88_05890: ATP-dependent DNA ligase [K10747; EC 6.5.1.1, 6.5.1.6, 6.5.1.7]
